# Porphyrin metabolism - Corynebacterium pseudotuberculosis 3/99-5
KEGG pathway cpl00860
Organism: Corynebacterium pseudotuberculosis 3/99-5 (Prokaryotes > Bacteria > Actinomycetota > Corynebacterium)
Derived from the reference map by orthology, which does not show that the pathway is active here.
Class: Metabolism > Metabolism of cofactors and vitamins

[Cobalamin biosynthesis, cobyrinate a,c-diamide => cobalamin (module M00122, complete in this genome)]
Step 1: Cob(II)yrinate a,c diamide => Adenosyl cobyrinate a,c diamide. 2 ATP + 2 Cob(II)yrinate a,c diamide + [Reduced NADPH---hemoprotein reductase] <=> 2 Triphosphate + 2 Adenosyl cobyrinate a,c diamide + [Oxidized NADPH---hemoprotein reductase] (R12184, EC 2.5.1.17). Catalysed by cob(I)alamin adenosyltransferase: yvqK (Cp3995_1744); cob(I)alamin adenosyltransferase: cobO (Cp3995_1324).
Step 2: Adenosyl cobyrinate a,c diamide => Adenosyl cobyrinate hexaamide. Adenosyl cobyrinate a,c diamide + 4 L-Glutamine + 4 ATP + 4 H2O <=> Adenosyl cobyrinate hexaamide + 4 L-Glutamate + 4 Orthophosphate + 4 ADP (R05225, EC 6.3.5.10). Catalysed by adenosylcobyric acid synthase: cobQ (Cp3995_1332).
Step 3: Adenosyl cobyrinate hexaamide => Adenosyl cobinamide. ATP + Adenosyl cobyrinate hexaamide + (R)-1-Aminopropan-2-ol <=> ADP + Orthophosphate + Adenosyl cobinamide (R07302, EC 6.3.1.10). Catalysed by adenosylcobinamide-phosphate synthase: cobD (Cp3995_1537).
Step 4: Adenosyl cobinamide => Adenosyl cobinamide phosphate. Adenosyl cobinamide + ATP <=> Adenosyl cobinamide phosphate + ADP (R05221, EC 2.7.1.156). Catalysed by adenosylcobinamide kinase / adenosylcobinamide-phosphate guanylyltransferase: cobU (Cp3995_1469). Alternatively: Adenosyl cobinamide + GTP <=> Adenosyl cobinamide phosphate + GDP (R06558, EC 2.7.1.156). Catalysed by adenosylcobinamide kinase / adenosylcobinamide-phosphate guanylyltransferase: cobU.
* Alternative to steps 3-4: Adenosyl cobyrinate hexaamide => Adenosyl cobinamide phosphate. Adenosyl cobyrinate hexaamide + D-1-Aminopropan-2-ol O-phosphate + ATP <=> Adenosyl cobinamide phosphate + ADP + Orthophosphate (R06529, EC 6.3.1.10). Catalysed by adenosylcobinamide-phosphate synthase: cobD.
Step 5: Adenosyl cobinamide phosphate => Adenosine-GDP-cobinamide. Adenosyl cobinamide phosphate + GTP <=> Adenosine-GDP-cobinamide + Diphosphate (R05222, EC 2.7.7.62). Catalysed by adenosylcobinamide kinase / adenosylcobinamide-phosphate guanylyltransferase: cobU.
Step 6: New starting compound: Dimethylbenzimidazole => N1-(5-Phospho-alpha-D-ribosyl)-5,6-dimethylbenzimidazole. Nicotinate D-ribonucleotide + Dimethylbenzimidazole <=> Nicotinate + N1-(5-Phospho-alpha-D-ribosyl)-5,6-dimethylbenzimidazole + H+ (R04148, EC 2.4.2.21). Catalysed by nicotinate-nucleotide--dimethylbenzimidazole phosphoribosyltransferase: cobT (Cp3995_1470).
Step 7: N1-(5-Phospho-alpha-D-ribosyl)-5,6-dimethylbenzimidazole => alpha-Ribazole. N1-(5-Phospho-alpha-D-ribosyl)-5,6-dimethylbenzimidazole + H2O <=> alpha-Ribazole + Orthophosphate (R04594, EC 3.1.3.73). Catalysed by ribonuclease H / adenosylcobalamin/alpha-ribazole phosphatase: Cp3995_1530.
Step 8: Adenosine-GDP-cobinamide + alpha-Ribazole => Cobamide coenzyme. Cobamide coenzyme + GMP <=> Adenosine-GDP-cobinamide + alpha-Ribazole (R05223, EC 2.7.8.26). Catalysed by adenosylcobinamide-GDP ribazoletransferase: cobS (Cp3995_1471).

[Heme biosynthesis, bacteria, glutamyl-tRNA => coproporphyrin III => heme (module M00926, complete in this genome)]
Step 1: L-Glutamyl-tRNA(Glu) => (S)-4-Amino-5-oxopentanoate. L-Glutamyl-tRNA(Glu) + NADPH + H+ <=> (S)-4-Amino-5-oxopentanoate + tRNA(Glu) + NADP+ (R04109, EC 1.2.1.70). Catalysed by glutamyl-tRNA reductase: hemA (Cp3995_0274).
Step 2: (S)-4-Amino-5-oxopentanoate => 5-Aminolevulinate. 5-Aminolevulinate <=> (S)-4-Amino-5-oxopentanoate (R02272, EC 5.4.3.8). Catalysed by glutamate-1-semialdehyde 2,1-aminomutase: hemL (Cp3995_0283).
Step 3: 5-Aminolevulinate => Porphobilinogen. 2 5-Aminolevulinate <=> Porphobilinogen + 2 H2O (R00036, EC 4.2.1.24). Catalysed by porphobilinogen synthase: hemB (Cp3995_0277).
Step 4: Porphobilinogen => Hydroxymethylbilane. 4 Porphobilinogen + H2O <=> Hydroxymethylbilane + 4 Ammonia (R00084, EC 2.5.1.61). Catalysed by hydroxymethylbilane synthase: hemC (Cp3995_0275).
Step 5: Hydroxymethylbilane => Uroporphyrinogen III. Hydroxymethylbilane <=> Uroporphyrinogen III + H2O (R03165, EC 4.2.1.75). Catalysed by uroporphyrinogen III methyltransferase / synthase: hemD (Cp3995_0276).
Step 6: Uroporphyrinogen III => Coproporphyrinogen III. Uroporphyrinogen III <=> Coproporphyrinogen III + 4 CO2 (R03197, EC 4.1.1.37). Catalysed by uroporphyrinogen decarboxylase: hemE (Cp3995_0280).
Step 7: Coproporphyrinogen III => Coproporphyrin III. Coproporphyrinogen III + 3 Oxygen <=> Coproporphyrin III + 3 Hydrogen peroxide (R04178, EC 1.3.3.15). Catalysed by protoporphyrinogen/coproporphyrinogen III oxidase: hemY (Cp3995_0281).
Step 8: Coproporphyrin III => Fe-coproporphyrin III. Fe-coproporphyrin III + 2 H+ <=> Coproporphyrin III + Fe2+ (R11329, EC 4.99.1.9). Catalysed by protoporphyrin/coproporphyrin ferrochelatase: hemH (Cp3995_1098).
Step 9: Fe-coproporphyrin III => Heme. Fe-coproporphyrin III + 2 Hydrogen peroxide <=> Heme + 2 CO2 + 4 H2O (R11522, EC 1.3.98.5). Catalysed by hydrogen peroxide-dependent heme synthase: Cp3995_1222.

[Cobalamin biosynthesis, aerobic, uroporphyrinogen III => precorrin 2 => cobyrinate a,c-diamide (module M00925, partly present)]
Step 1: Uroporphyrinogen III => Precorrin 2. 2 S-Adenosyl-L-methionine + Uroporphyrinogen III <=> 2 S-Adenosyl-L-homocysteine + Precorrin 2 (R03194, EC 2.1.1.107). Catalysed by uroporphyrin-III C-methyltransferase: cobA (Cp3995_1319); uroporphyrinogen III methyltransferase / synthase: hemD.
Step 2: Precorrin 2 => Precorrin 3A. S-Adenosyl-L-methionine + Precorrin 2 <=> S-Adenosyl-L-homocysteine + Precorrin 3A + H+ (R03948, EC 2.1.1.130). Catalysed by precorrin-2 C20-methyltransferase / precorrin-3B C17-methyltransferase: cobJ (Cp3995_1045).
Step 3: Precorrin 3A => Precorrin 3B. Precorrin 3A + Oxygen + NADH + H+ <=> Precorrin 3B + NAD+ + H2O (R05217, EC 1.14.13.83). Catalysed by precorrin-3B synthase: cobG (Cp3995_1043).
Step 4: Precorrin 3B => Precorrin 4. S-Adenosyl-L-methionine + Precorrin 3B <=> S-Adenosyl-L-homocysteine + Precorrin 4 (R05180, EC 2.1.1.131). Catalysed by precorrin-2 C20-methyltransferase / precorrin-3B C17-methyltransferase: cobJ.
Step 5: Precorrin 4 => Precorrin 5. S-Adenosyl-L-methionine + Precorrin 4 <=> S-Adenosyl-L-homocysteine + Precorrin 5 (R05181, EC 2.1.1.133). Catalysed by precorrin-4/cobalt-precorrin-4 C11-methyltransferase: cobM (Cp3995_1047).
Step 6: Precorrin 5 => Precorrin 6X. Precorrin 6X + Acetate + S-Adenosyl-L-homocysteine <=> Precorrin 5 + S-Adenosyl-L-methionine + H2O (R05219, EC 2.1.1.152). Catalysed by precorrin-6A synthase: cobF (Cp3995_0640).
Step 7: Precorrin 6X => Precorrin 6Y. Precorrin 6Y + NADP+ <=> Precorrin 6X + NADPH + H+ (R05150, EC 1.3.1.54). Catalysed by precorrin-6A/cobalt-precorrin-6A reductase: cobK (Cp3995_1046).
Step 8: Precorrin 6Y => Precorrin 8X. 2 S-Adenosyl-L-methionine + Precorrin 6Y <=> 2 S-Adenosyl-L-homocysteine + Precorrin 8X + CO2 (R05149, EC 2.1.1.132). Catalysed by precorrin-6B C5,15-methyltransferase / cobalt-precorrin-6B C5,C15-methyltransferase: cobL (Cp3995_1048).
Step 9: Precorrin 8X <=> Hydrogenobyrinate (R05177, EC 5.4.99.61). Catalysed by precorrin-8X/cobalt-precorrin-8 methylmutase: cobH (Cp3995_1044).
Step 10: Hydrogenobyrinate => Hydrogenobyrinate a,c diamide. Hydrogenobyrinate + 2 L-Glutamine + 2 ATP + 2 H2O <=> Hydrogenobyrinate a,c diamide + 2 Orthophosphate + 2 L-Glutamate + 2 ADP (R05224, EC 6.3.5.9). Catalysed by cobyrinic acid a,c-diamide synthase: cobB (Cp3995_1323).
Step 11: Hydrogenobyrinate a,c diamide => Cob(II)yrinate a,c diamide. Hydrogenobyrinate a,c diamide + Cobalt ion + ATP + H2O <=> Cob(II)yrinate a,c diamide + Orthophosphate + ADP + H+ (R05227, EC 6.6.1.2). Catalysed by cobaltochelatase CobN: cobN (Cp3995_1042).

[Heme biosynthesis, plants and bacteria, glutamate => heme (module M00121, partly present)]
Step 1: L-Glutamate => L-Glutamyl-tRNA(Glu). tRNA(Glu) + L-Glutamate + ATP <=> L-Glutamyl-tRNA(Glu) + Diphosphate + AMP (R05578, EC 6.1.1.17). Catalysed by glutamyl-tRNA synthetase: gltX (Cp3995_0138), gltX1 (Cp3995_0917).
Step 2: L-Glutamyl-tRNA(Glu) => (S)-4-Amino-5-oxopentanoate. Reaction R04109 (hemA), as in step 1 of module M00926.
Step 3: (S)-4-Amino-5-oxopentanoate => 5-Aminolevulinate. Reaction R02272 (hemL), as in step 2 of module M00926.
Step 4: 5-Aminolevulinate => Porphobilinogen. Reaction R00036 (hemB), as in step 3 of module M00926.
Step 5: Porphobilinogen => Hydroxymethylbilane. Reaction R00084 (hemC), as in step 4 of module M00926.
Step 6: Hydroxymethylbilane => Uroporphyrinogen III. Reaction R03165 (hemD), as in step 5 of module M00926.
Step 7: Uroporphyrinogen III => Coproporphyrinogen III. Reaction R03197 (hemE), as in step 6 of module M00926.
Step 8: Coproporphyrinogen III => Protoporphyrinogen IX. Reaction R03220 or R06895. No gene is listed for this step.
Step 9: Protoporphyrinogen IX => Protoporphyrin. Protoporphyrinogen IX + 3 Oxygen <=> Protoporphyrin + 3 Hydrogen peroxide (R03222, EC 1.3.3.4). Catalysed by protoporphyrinogen/coproporphyrinogen III oxidase: hemY.
Step 10: Protoporphyrin => Heme. Protoporphyrin + Fe2+ <=> Heme + 2 H+ (R00310, EC 4.98.1.1). Catalysed by protoporphyrin/coproporphyrin ferrochelatase: hemH.

[Further reactions]
* Cobalt-sirohydrochlorin => Cobalt-factor III. Cobalt-sirohydrochlorin + S-Adenosyl-L-methionine <=> Cobalt-factor III + S-Adenosyl-L-homocysteine (R05808, EC 2.1.1.151). Catalysed by precorrin-2 C20-methyltransferase / precorrin-3B C17-methyltransferase: cobJ.
* Cobalt-precorrin 4 => Cobalt-precorrin 5A. Cobalt-precorrin 4 + S-Adenosyl-L-methionine <=> Cobalt-precorrin 5A + S-Adenosyl-L-homocysteine (R05810, EC 2.1.1.271). Catalysed by precorrin-4/cobalt-precorrin-4 C11-methyltransferase: cobM.
* Cobalt-precorrin 6 => Cobalt-dihydro-precorrin 6. Cobalt-precorrin 6 + NADH + H+ <=> Cobalt-dihydro-precorrin 6 + NAD+ (R05812, EC 1.3.1.106). Catalysed by precorrin-6A/cobalt-precorrin-6A reductase: cobK.
* Cobalt-dihydro-precorrin 6 => Cobalt-precorrin 7. Cobalt-dihydro-precorrin 6 + S-Adenosyl-L-methionine <=> Cobalt-precorrin 7 + S-Adenosyl-L-homocysteine + CO2 (R07774, EC 2.1.1.196). Catalysed by precorrin-6B C5,15-methyltransferase / cobalt-precorrin-6B C5,C15-methyltransferase: cobL.
* Cobalt-precorrin 7 => Cobalt-precorrin 8. Cobalt-precorrin 7 + S-Adenosyl-L-methionine <=> Cobalt-precorrin 8 + S-Adenosyl-L-homocysteine (R07775, EC 2.1.1.289). Catalysed by precorrin-6B C5,15-methyltransferase / cobalt-precorrin-6B C5,C15-methyltransferase: cobL.
* Cobalt-precorrin 8 <=> Cobyrinate (R05814, EC 5.4.99.60). Catalysed by precorrin-8X/cobalt-precorrin-8 methylmutase: cobH.
* Cobyrinate => Cob(II)yrinate a,c diamide. Cobyrinate + 2 L-Glutamine + 2 ATP + 2 H2O <=> Cob(II)yrinate a,c diamide + 2 L-Glutamate + 2 ADP + 2 Orthophosphate (R05815, EC 6.3.5.11). Catalysed by cobyrinic acid a,c-diamide synthase: cobB.
* Fe-coproporphyrin III => Heme. Fe-coproporphyrin III + 2 S-Adenosyl-L-methionine <=> Heme + 2 CO2 + 2 5'-Deoxyadenosine + 2 L-Methionine (R12002, EC 1.3.98.6). Catalysed by AdoMet-dependent heme synthase: pqqE (Cp3995_0950).
* Cob(I)yrinate a,c diamide => Adenosyl cobyrinate a,c diamide. Cob(I)yrinate a,c diamide + ATP <=> Adenosyl cobyrinate a,c diamide + Triphosphate (R05220, EC 2.5.1.17). Catalysed by cob(I)alamin adenosyltransferase: yvqK; cob(I)alamin adenosyltransferase: cobO.
* Uroporphyrinogen I => Coproporphyrinogen I. Uroporphyrinogen I <=> Coproporphyrinogen I + 4 CO2 (R04972, EC 4.1.1.37). Catalysed by uroporphyrinogen decarboxylase: hemE.
* Protoporphyrin => Magnesium protoporphyrin. ATP + Protoporphyrin + Magnesium cation + H2O <=> ADP + Orthophosphate + Magnesium protoporphyrin + 2 H+ (R03877, EC 6.6.1.1). Catalysed by magnesium chelatase subunit I: Cp3995_1326.
* Heme => Heme O. Heme + H2O + trans,trans-Farnesyl diphosphate <=> Heme O + Diphosphate (R07411, EC 2.5.1.141). Catalysed by heme o synthase: ctaB (Cp3995_1121).
* Heme O => Heme A. Heme O + H2O + 2 Acceptor <=> Heme A + 2 Reduced acceptor (R07412, EC 1.17.99.9). Catalysed by heme a synthase: Cp3995_1120.
* Heme => Biliverdin + Fe2+. Heme + 6 Reduced ferredoxin + 3 Oxygen + 6 H+ <=> Biliverdin + Fe2+ + CO + 6 Oxidized ferredoxin + 3 H2O (R11579, EC 1.14.15.20). Catalysed by heme oxygenase (biliverdin-producing, ferredoxin): hmuO (Cp3995_1522).
* Cob(I)alamin => Cobamide coenzyme. ATP + Cob(I)alamin <=> Triphosphate + Cobamide coenzyme (R01492, EC 2.5.1.17). Catalysed by cob(I)alamin adenosyltransferase: yvqK; cob(I)alamin adenosyltransferase: cobO.
* Cobinamide => Adenosyl cobinamide. ATP + Cobinamide <=> Triphosphate + Adenosyl cobinamide (R07268, EC 2.5.1.17). Catalysed by cob(I)alamin adenosyltransferase: yvqK; cob(I)alamin adenosyltransferase: cobO.

[Modules complete in this genome]
* Cobalamin biosynthesis, cobyrinate a,c-diamide => cobalamin (M00122)
* Heme biosynthesis, bacteria, glutamyl-tRNA => coproporphyrin III => heme (M00926)
